One subsystem of iPC815 (SBRG/bigg_models_data), a genome-scale metabolic model of an organism or community that the file does not name: 8 reactions and 8 genes.

reaction | equation | compartment | EC | gene rule | PMID
alanine racemase | L-Alanine <=> D-Alanine | cytosol | 5.1.1.1 | YPO0321 | -
D-Amino acid dehydrogenase | D-Alanine + H2O + FAD => Ammonium + FADH2 + pyruvate | cytosol | 1.4.99.1 | YPO2147 | -
Valine-pyruvate aminotransferase | L-Alanine + 3-Methyl-2-oxobutanoate <=> L-Valine + pyruvate | cytosol | - | YPO4082 | -
L-asparaginase | L-Asparagine + H2O => Ammonium + L-Aspartate | periplasm | 3.5.1.1, 3.5.1.38, 3.5.5.4 | YPO2161 | -
asparagine synthase (glutamine-hydrolysing) | H2O + L-Aspartate + L-Glutamine + ATP => Diphosphate + H+ + AMP + L-Asparagine + L-Glutamate | cytosol | 6.3.5.4 | YPO2623 | -
aspartate transaminase | 2-Oxoglutarate + L-Aspartate <=> Oxaloacetate + L-Glutamate | cytosol | 2.6.1.1 | YPO1410 | -
asparagine synthetase | Ammonium + L-Aspartate + ATP => Diphosphate + AMP + H+ + L-Asparagine | cytosol | 6.3.1.1, 6.3.5.4 | YPO0003 | -
L-aspartase | L-Aspartate => Fumarate + Ammonium | cytosol | 4.3.1.1 | YPO0348 | -

Subsystem: Alanine and Aspartate Metabolism